AGORA2 Escherichia coli B171: Tryptophan metabolism
Organism: Escherichia coli B171
18 reactions and 19 genes.

- 5-hydroxy-L-tryptophan + H+ -> CO2 + Serotonin in the cytosol. 5-Hydroxy-L-Tryptophan Decarboxy-Lyase (EC 4.1.1.28), encoded by WP_001005579.1 or ECB171_RS20825. MetaNetX MNXR95078.
- 5-hydroxykynurenine + H+ -> 5-Hydroxykynurenamine + CO2 in the cytosol. 5-Hydroxykynurenamine Decarboxy-Lyase (EC 4.1.1.28), encoded by ECB171_RS20825 or WP_001005579.1. MetaNetX MNXR279.
- 2 Acetyl-CoA <-> Acetoacetyl-CoA + CoA in the cytosol. Acetyl Coenzyme A C-Acetyltransferase (EC 2.3.1.9), encoded by (ECB171_RS16360 or ECB171_RS19695) or (ECB171_RS16360 or ECB171_RS04295 or ECB171_RS19695). Rhea 21039; KEGG R00238; MetaNetX MNXR95194.
- chorismate + L-glutamine -> anthranilate + L-glutamate + H+ + Pyruvate in the cytosol. anthranilate synthase (EC 4.1.3.27), encoded by (ECB171_RS01030 and ECB171_RS01025) or (ECB171_RS10540 or WP_000052205.1). MetaNetX MNXR32743.
- anthranilate + 5-Phospho-alpha-D-ribose 1-diphosphate -> Diphosphate + N-(5-Phospho-D-ribosyl)anthranilate in the cytosol. anthranilate phosphoribosyltransferase (EC 2.4.2.18), encoded by ECB171_RS01025. MetaNetX MNXR68365.
- N-(5-Phospho-D-ribosyl)anthranilate <-> 1-(2-Carboxyphenylamino)-1-deoxy-D-ribulose 5-phosphate in the cytosol. phosphoribosylanthranilate isomerase (EC 5.3.1.24), encoded by ECB171_RS01020. MetaNetX MNXR4422.
- 1-(2-Carboxyphenylamino)-1-deoxy-D-ribulose 5-phosphate + H+ -> C-(3-Indolyl)-glycerol 3-phosphate + CO2 + H2O in the cytosol. indole-3-glycerol-phosphate synthase (EC 4.1.1.48), encoded by ECB171_RS01020. MetaNetX MNXR3091.
- C-(3-Indolyl)-glycerol 3-phosphate + L-serine -> Glyceraldehyde 3-phosphate + H2O + L-tryptophan in the cytosol. tryptophan synthase (indoleglycerol phosphate) (EC 4.2.1.20), encoded by (ECB171_RS01010 and ECB171_RS01015) or ECB171_RS17430. MetaNetX MNXR7565.
- C-(3-Indolyl)-glycerol 3-phosphate <-> Glyceraldehyde 3-phosphate + Indole in the cytosol. (1S,2R)-1-C-(indol-3-yl)glycerol 3-phosphate (EC 4.2.1.20), encoded by (ECB171_RS01015 and ECB171_RS01010) or ECB171_RS17430. MetaNetX MNXR9546.
- Indole + L-serine -> H2O + L-tryptophan in the cytosol. tryptophan synthase (indole) (EC 4.2.1.122, 4.2.1.20), encoded by (ECB171_RS01015 and ECB171_RS01010) or ECB171_RS17430.
- H+ + L-tryptophan -> CO2 + Tryptamine in the cytosol. L-Tryptophan Decarboxy-Lyase (EC 4.1.1.28), encoded by ECB171_RS20825 or WP_001005579.1. Rhea 30342; KEGG R00685; MetaNetX MNXR101250.
- O2 + L-tryptophan -> CO2 + H2O + Indole-3-acetamide in the cytosol. Tryptophan 2-monooxygenase (EC 1.13.12.3), no gene assigned. MetaNetX MNXR7538.
- H2O + L-tryptophan -> Indole + Ammonium + Pyruvate in the cytosol. Tryptophanase (L-tryptophan) irreversible, no gene assigned.
- chorismate + Ammonium -> anthranilate + H2O + H+ + Pyruvate in the cytosol. anthranilate synthase 2 (EC 4.1.3.27), encoded by (ECB171_RS01030 and ECB171_RS01025) or (WP_000052205.1 or ECB171_RS10540). MetaNetX MNXR81688.
- 5-(beta-Formylethyl)-4,6-dihydroxypicolinate + H2O + NADP+ <-> 5-(beta-Carboxyethyl)-4,6-dihydroxypicolinate + 2 H+ + NADPH in the cytosol. 5-(2-Formylethyl)-4,6-dihydroxypicolinate: NADP+ Oxidoreductase, encoded by ECB171_RS07545 or WP_001289165.1 or WP_000799956.1.
- 5-(beta-Formylethyl)-4,6-dihydroxypicolinate + H2O + NAD+ <-> 5-(beta-Carboxyethyl)-4,6-dihydroxypicolinate + 2 H+ + NADH in the cytosol. 5-(2-Formylethyl)-4,6-dihydroxypicolinate: NAD+ Oxidoreductase, encoded by WP_001289165.1 or ECB171_RS07545 or WP_000799956.1.
- 2 3-hydroxyanthranilate + 4 O2 -> Cinnavalininate + 2 Hydrogen peroxide + 4 H+ + 2 superoxide in the cytosol. Catalase (EC 1.11.1.6), encoded by ECB171_RS15935 or ECB171_RS20890. KEGG R02670.
- cis,cis-2-amino-3-(3-oxoprop-1-enyl)but-2-enedioate + H+ -> 2-aminomuconate 6-semialdehyde(1-) + CO2 in the cytosol. Picolinic Acid Decarboxylase (EC 4.1.1.45), encoded by WP_001265681.1. Rhea 16560; KEGG R04323; MetaNetX MNXR102410.

Genes: WP_001005579.1, ECB171_RS20825, ECB171_RS16360, ECB171_RS19695, ECB171_RS04295, ECB171_RS01025, ECB171_RS01030, ECB171_RS10540, WP_000052205.1, ECB171_RS07545, WP_001289165.1, WP_000799956.1, ECB171_RS15935, ECB171_RS20890, ECB171_RS01020, WP_001265681.1, ECB171_RS01010, ECB171_RS01015, ECB171_RS17430